Pantothenate and CoA biosynthesis in Listeria monocytogenes serotype 1/2a str. 10-1047
Subsystem of 1196190.3 (emmamglass/PATHGENN), a genome-scale metabolic model of Listeria monocytogenes serotype 1/2a str. 10-1047. It holds 14 reactions and 13 genes.
The model file names no subsystems; reactions are grouped by the subsystem or pathway that their identifiers have in BiGG, VMH, KEGG or MetaCyc, so a group may be only a fragment of its pathway.
The model names genes by KEGG entries, such as lmn:LM5578_2185. These are probably homologs, not this organism's own genes.

1. Acetolactate Synthase, EC 2.2.1.6
   2 Pyruvate + H+ => ALCTT + CO2  (cytosol)
   Genes: lmn:LM5578_2185 or lmn:LM5578_2208 or lmo:lmo1985

2. 2,3-Dihydroxy-3-Methylbutanoate:Nadp+ Oxidoreductase (Isomerizing), EC 1.1.1.86
   NADPH + H+ + ALCTT <=> NADP + 2,3-Dihydroxy-isovalerate  (cytosol)
   Genes: lmn:LM5578_2188

3. 2,3-Dihydroxy-3-methylbutanoate hydro-lyase, EC 4.2.1.9
   2,3-Dihydroxy-isovalerate => H2O + 3-Methyl-2-oxobutanoate  (cytosol)
   Genes: lmn:LM5578_2184

4. 3-CH3-2-OXOBUTANOATE-OH-CH3-XFER-RXN, EC 2.1.2.11
   H2O + 3-Methyl-2-oxobutanoate + 5-10-Methylenetetrahydrofolate <=> Tetrahydrofolate + 2-Dehydropantoate  (cytosol)
   Genes: lmo:lmo1902

5. (R)-Pantoate:NADP+ 2-oxidoreductase, EC 1.1.1.169
   Pantoate + NADP <=> 2-Dehydropantoate + NADPH + H+  (cytosol)
   Genes: lmn:LM5578_2248

6. ATP:pantothenate 4'-phosphotransferase, EC 2.7.1.33, 2.7.1.34
   Pantetheine + ATP <=> Phosphopantetheine + ADP + H+  (cytosol)
   Genes: lmo:lmo0922 or lmn:LM5578_2797

7. Pantetheine-Phosphate Adenylyltransferase, EC 2.7.7.3
   Phosphopantetheine + ATP => Dephospho-CoA + PPi  (cytosol)
   Genes: lmn:LM5578_2253

8. Dephospho-Coa Kinase, EC 2.7.1.24
   ATP + Dephospho-CoA => ADP + CoA + H+  (cytosol)
   Genes: lmo:lmo1563

9. ATP:pantothenate 4'-phosphotransferase, EC 2.7.1.33
   N-Pantothenoylcysteine + ATP <=> ADP + H+ + (R)-4'-Phosphopantothenoyl-L-cysteine  (cytosol)
   Genes: lmo:lmo0922 or lmn:LM5578_2797

10. N-[(R)-4'-Phosphopantothenoyl]-L-cysteine carboxy-lyase, EC 4.1.1.36
   (R)-4'-Phosphopantothenoyl-L-cysteine + H+ => CO2 + Phosphopantetheine  (cytosol)
   Genes: lmn:LM5578_2027

11. CoA:apo-[acyl-carrier-protein] pantetheinephosphotransferase, EC 2.7.8.-, 2.7.8.7
   apo-ACP + CoA <=> Adenosine 3-5-bisphosphate + ACP  (cytosol)
   Genes: lmo:lmo0885

12. ATP:pantothenate 4-phosphotransferase
   H2O [cytosol] + ATP [cytosol] + PAN [extracellular] => ADP [cytosol] + Phosphate [cytosol] + H+ [cytosol] + PAN [cytosol]

13. ATP:pantothenate 4'-phosphotransferase, EC 2.7.1.33
   PAN + ATP <=> ADP + H+ + 4-phosphopantothenate  (cytosol)
   Genes: lmo:lmo0922 or lmn:LM5578_2797

14. (R)-4'-Phosphopantothenate:L-Cysteine Ligase, EC 6.3.2.5
   4-phosphopantothenate + L-Cysteine + CTP => CMP + PPi + 2 H+ + (R)-4'-Phosphopantothenoyl-L-cysteine  (cytosol)
   Genes: lmn:LM5578_2027